One subsystem of Path2Models BMID000000141538, a genome-scale metabolic model of Marinobacter aquaeolei (strain ATCC 700491 / DSM 11845 / VT8): 4 reactions and 2 genes.
The model assigns no subsystems; reactions are grouped by the KEGG pathway of their KEGG reaction, so a group may be only a fragment of its pathway. Arrows are two-way because the pipeline did not curate directions.

1. protein N6-(octanoyl)lysine:sulfur sulfurtransferase, EC 2.8.1.8
   2 5'-deoxyadenosine + 2 L-methionine zwitterion + a [lipoyl-carrier protein] N6-lipoyl-L-lysine <=> 2 S-adenosyl-L-methionine + Protein N6-(octanoyl)lysine + 2 a sulfur acceptor  (intracellular)
   Genes: Maqu_2373
   KEGG R07767

2. octanoyl-[acp]:protein N6-octanoyltransferase, EC 2.3.1.181
   apoprotein + octanoyl-[acyl-carrier protein] <=> Protein N6-(octanoyl)lysine + holo-[acyl-carrier protein]  (intracellular)
   Genes: Maqu_2408
   KEGG R07766

3. lipoyl-[acp]:protein N6-lipoyltransferase, EC 2.3.1.181
   holo-[acyl-carrier protein] + a [lipoyl-carrier protein] N6-lipoyl-L-lysine <=> Lipoyl-[acp] + apoprotein  (intracellular)
   Genes: Maqu_2408
   KEGG R07769

4. octanoyl-[acp]:sulfur sulfurtransferase, EC 2.8.1.8
   2 5'-deoxyadenosine + 2 L-methionine zwitterion + Lipoyl-[acp] <=> 2 S-adenosyl-L-methionine + 2 a sulfur acceptor + octanoyl-[acyl-carrier protein]  (intracellular)
   Genes: Maqu_2373
   KEGG R07768

Genes: Maqu_2373, Maqu_2408

Subsystem: Lipoic acid metabolism